Heme synthesis in an organism or community that the file does not name
Subsystem of Swainston2016 - Reconstruction of human metabolic network (Recon 2.2) (WalhoutLab/eFPA), a genome-scale metabolic model of an organism or community that the file does not name. It holds 10 reactions and 8 genes.

- L-ascorbate + 2 iron(3+) -> dehydroascorbide(1-) + 2 iron(2+) + 2 proton in the extracellular space. Fe(III) reduction (ascorbate), encoded by HGNC:20797. NOTES: stoichiometry unknown; inferred from EC1.16.1.7 NCD
- 2 5-aminolevulinic acid -> 2 water + proton + porphobilinogen(1-) in the cytoplasm. porphobilinogen synthase (EC 4.2.1.24), encoded by HGNC:395.
- water + 4 porphobilinogen(1-) -> preuroporphyrinogen(8-) + 4 ammonium in the cytoplasm. hydroxymethylbilane synthase (EC 4.3.1.8), encoded by HGNC:4982.
- preuroporphyrinogen(8-) -> water + uroporphyrinogen III(8-) in the cytoplasm. uroporphyrinogen-III synthase (EC 4.2.1.75), encoded by HGNC:12592.
- 4 proton + uroporphyrinogen III(8-) -> 4 carbon dioxide + coproporphyrinogen III(4-) in the cytoplasm. uroporphyrinogen decarboxylase (uroporphyrinogen III) (EC 4.1.1.37), encoded by HGNC:12591. NOTES: Acts on a number of porphyrinogens, r0606
- coproporphyrinogen III(4-) + 2 proton + dioxygen -> 2 carbon dioxide + 2 water + protoporphyrinogen(2-) in the cytoplasm. coproporphyrinogen oxidase (O2 required) (EC 1.3.3.3), encoded by HGNC:2321. NOTES: r0608, JLR
- protoporphyrinogen(2-) [cytoplasm] <-> protoporphyrinogen(2-) [mitochondrion]. protoporphyrinogen IX mitochondrial transport, no gene assigned. NOTES: NCD. Benzodiazepine receptor PBR see also 17168567
- 3 dioxygen + 2 protoporphyrinogen(2-) -> 6 water + 2 protoporphyrinate in the mitochondrion. protoporphyrinogen oxidase, mitochondrial (EC 1.3.3.4), encoded by HGNC:9280.
- iron(2+) + protoporphyrinate -> 2 proton + ferroheme b in the mitochondrion. Ferrochelatase, mitochondrial (EC 4.99.1.1), encoded by HGNC:3647. NOTES: NCD; r0096
- 5-aminolevulinic acid [cytoplasm] <-> 5-aminolevulinic acid [mitochondrion]. 5-Aminolevulinate mitochondrial transport, no gene assigned. NOTES: NCD. Delta-aminolevulinic acid is produced in mitochondria then converted to PBG in the cytoplasm.  Could not find anything on the transporter itself.

Genes: HGNC:2321, HGNC:3647, HGNC:20797, HGNC:4982, HGNC:395, HGNC:9280, HGNC:12592, HGNC:12591